ecoli_k12 (kshitijtandon/fisabio-gapseq-workshop): peptidoglycan recycling II
Organism: an organism or community that the file does not name
14 reactions and 3 genes.

reaction | equation | compartment | EC | gene rule | PMID
chitobiose N-acetylglucosaminohydrolase | H2O + Chitobiose => 2 N-Acetyl-D-glucosamine | cytosol | 3.2.1.52, 3.2.1.29, 3.2.1.30 | NP_415625.1 | -
beta-D-Galactosyl-1,4-beta-D-glucosylceramide N-acetylhexosaminohydrolase | H2O + GA2 => LacCer + N-Acetyl-D-chondrosamine | cytosol | 3.2.1.52, 3.2.1.29, 3.2.1.30 | NP_415625.1 | -
N-Acetylmuramoyl-Ala amidohydrolase | H2O + N-Acetylmuramoyl-Ala <=> L-Alanine + N-Acetyl-D-muramoate | cytosol | 3.5.1.28, 3.4.19.10 | NP_414652.1 | -
Trihexosylceramide N-acetylhexosaminohydrolase | H2O + Globoside => N-Acetyl-D-chondrosamine + Trihexosylceramide | cytosol | 3.2.1.52, 3.2.1.29, 3.2.1.30 | NP_415625.1 | -
N-Acetyl-D-galactosaminyl-(N-acetylneuraminyl)-D-galactosyl-D- glucosylceramide N-acetylhexosaminohydrolase | H2O + GM2 => N-Acetyl-D-chondrosamine + GM3 | cytosol | 3.2.1.52, 3.2.1.29, 3.2.1.30 | NP_415625.1 | -
murein L,D-carboxypeptidase (murein5px4p) (periplasm) | H2O + two disacharide linked murein units, pentapeptide crosslinked tetrapeptide (A2pm->D-ala) (middle of chain) <=> Ala-Ala + two disacharide linked murein units, tripeptide crosslinked tetrapeptide (A2pm->D-ala) (middle of chain) | cytosol | 3.4.17.13 | NP_415710.1 | -
murein L,D-carboxypeptidase (murein5p5p) (periplasm) | H2O + two linked disacharide pentapeptide murein units (uncrosslinked, middle of chain) <=> Ala-Ala + two linked disacharide pentapeptide and tripeptide murein units (uncrosslinked, middle of chain) | cytosol | 3.4.17.13 | NP_415710.1 | -
murein L,D-carboxypeptidase (murein4p4p) (periplasm) | H2O + two linked disacharide tetrapeptide murein units (uncrosslinked, middle of chain) <=> D-Alanine + two linked disacharide tetrapeptide and tripeptide murein units (uncrosslinked, middle of chain) | cytosol | 3.4.17.13 | NP_415710.1 | -
murein L,D-carboxypeptidase (murein4p3p) (periplasm) | H2O + two linked disacharide tetrapeptide and tripeptide murein units (uncrosslinked, middle of chain) <=> D-Alanine + two linked disacharide tripeptide murein units (uncrosslinked, middle of chain) | cytosol | 3.4.17.13 | NP_415710.1 | -
murein L,D-carboxypeptidase (murein5px3p) (periplasm) | H2O + two disacharide linked murein units, pentapeptide corsslinked tripeptide (A2pm->A2pm) (middle of chain) => Ala-Ala + two disacharide linked murein units, tripeptide crosslinked tripeptide (A2pm->A2pm) (middle of chain) | cytosol | 3.4.17.13 | NP_415710.1 | -
chitobiose N-acetylglucosaminohydrolase | H2O + Chitobiose => 2 N-Acetyl-beta-D-glucosamine | cytosol | 3.2.1.52, 3.2.1.29, 3.2.1.30 | NP_415625.1 | -
beta-D-Galactosyl-1,4-beta-D-glucosylceramide N-acetylhexosaminohydrolase | H2O + GA2 => LacCer + N-Acetyl-beta-D-galactosamine | cytosol | 3.2.1.52, 3.2.1.29, 3.2.1.30 | NP_415625.1 | -
Trihexosylceramide N-acetylhexosaminohydrolase | H2O + Globoside => Trihexosylceramide + N-Acetyl-beta-D-galactosamine | cytosol | 3.2.1.52, 3.2.1.29, 3.2.1.30 | NP_415625.1 | -
N-Acetyl-D-galactosaminyl-(N-acetylneuraminyl)-D-galactosyl-D- glucosylceramide N-acetylhexosaminohydrolase | H2O + GM2 => GM3 + N-Acetyl-beta-D-galactosamine | cytosol | 3.2.1.52, 3.2.1.29, 3.2.1.30 | NP_415625.1 | -